AGORA 1.03 Bacteroides coprophilus DSM 18228: Bile acid metabolism
Organism: Bacteroides coprophilus DSM 18228
4 reactions and 1 gene.

1. Glycochenodeoxycholate hydrolysis by bile salt hydrolase (EC 3.5.1.24)
   glycochenodeoxycholate + H2O → chenodeoxycholate + Glycine + H+  (extracellular space)
   Genes: 547042.5.peg.2152

2. Glycocholate hydrolysis by bile salt hydrolase (EC 3.5.1.24)
   glycocholate + H2O → Cholate + Glycine + H+  (extracellular space)
   Genes: 547042.5.peg.2152

3. Taurochenodeoxycholate hydrolysis by bile salt hydrolase (EC 3.5.1.24, EC 3.5.1.74)
   H2O + taurochenodeoxycholate → chenodeoxycholate + H+ + Taurine  (extracellular space)
   Genes: 547042.5.peg.2152

4. Taurocholate hydrolysis by bile salt hydrolase (EC 3.5.1.24)
   H2O + taurocholate → Cholate + H+ + Taurine  (extracellular space)
   Genes: 547042.5.peg.2152